A KEGG organism pathway
Organism: Corynebacterium glutamicum ATCC 21831 (Prokaryotes > Bacteria > Actinomycetota > Corynebacterium)
Projected from a reference pathway through KEGG orthologs, so not all of it need apply to this organism.

Reaction sequence 1 (genes listed for only part of it)
1) alpha-D-Glucose => alpha-D-Glucose 6-phosphate. ATP + alpha-D-Glucose <=> ADP + alpha-D-Glucose 6-phosphate (R01786, EC 2.7.1.2). Catalysed by glucokinase: AR0_10385, AR0_12845. Alternatively: Polyphosphate + alpha-D-Glucose <=> Polyphosphate + alpha-D-Glucose 6-phosphate (R02189, EC 2.7.1.63). Catalysed by polyphosphate glucokinase: AR0_08990.
2) alpha-D-Glucose 6-phosphate <=> D-Fructose 6-phosphate (R13199, EC 5.3.1.9). Catalysed by glucose-6-phosphate isomerase: AR0_04820.
3) D-Fructose 6-phosphate => D-Fructose 1,6-bisphosphate. ATP + D-Fructose 6-phosphate <=> ADP + D-Fructose 1,6-bisphosphate (R00756, EC 2.7.1.11). Catalysed by ATP-dependent phosphofructokinase / diphosphate-dependent phosphofructokinase: AR0_06750.
4) D-Fructose 1,6-bisphosphate <=> Glycerone phosphate + D-Glyceraldehyde 3-phosphate (R01068, EC 4.1.2.13). Catalysed by fructose-bisphosphate aldolase, class II: AR0_13420.
5) Glycerone phosphate <=> D-Glyceraldehyde 3-phosphate. D-Glyceraldehyde 3-phosphate <=> Glycerone phosphate (R01015, EC 5.3.1.1). Catalysed by triosephosphate isomerase (TIM): AR0_08435.
6) D-Glyceraldehyde 3-phosphate <=> 3-Phospho-D-glyceroyl phosphate. Reaction R01061 or R01063. No gene is listed for this step.
7) 3-Phospho-D-glyceroyl phosphate <=> 3-Phospho-D-glycerate. ATP + 3-Phospho-D-glycerate <=> ADP + 3-Phospho-D-glyceroyl phosphate (R01512, EC 2.7.2.3). Catalysed by phosphoglycerate kinase: pgk (AR0_08440).
8) 3-Phospho-D-glycerate <=> 2-Phospho-D-glycerate. 2-Phospho-D-glycerate <=> 3-Phospho-D-glycerate (R01518, EC 5.4.2.11). Catalysed by 2,3-bisphosphoglycerate-dependent phosphoglycerate mutase: gpmA (AR0_02560).
9) 2-Phospho-D-glycerate <=> Phosphoenolpyruvate. 2-Phospho-D-glycerate <=> Phosphoenolpyruvate + H2O (R00658, EC 4.2.1.11). Catalysed by enolase 1/2/3: eno (AR0_05400).
10) Phosphoenolpyruvate => Pyruvate. ATP + Pyruvate <=> ADP + Phosphoenolpyruvate (R00200, EC 2.7.1.40). Catalysed by pyruvate kinase: AR0_09855, AR0_14135.

Reaction sequence 2 (genes listed for only part of it)
1) Oxaloacetate => Phosphoenolpyruvate. GTP + Oxaloacetate <=> GDP + Phosphoenolpyruvate + CO2 (R00431, EC 4.1.1.32). Catalysed by phosphoenolpyruvate carboxykinase (GTP): AR0_13900. Alternatively: ITP + Oxaloacetate <=> IDP + Phosphoenolpyruvate + CO2 (R00726, EC 4.1.1.32). Catalysed by phosphoenolpyruvate carboxykinase (GTP): AR0_13900.
2) Phosphoenolpyruvate <=> 2-Phospho-D-glycerate. Reaction R00658 (eno), as in step 9 of reaction sequence 1.
3) 2-Phospho-D-glycerate <=> 3-Phospho-D-glycerate. Reaction R01518 (gpmA), as in step 8 of reaction sequence 1.
4) 3-Phospho-D-glycerate <=> 3-Phospho-D-glyceroyl phosphate. Reaction R01512 (pgk), as in step 7 of reaction sequence 1.
5) 3-Phospho-D-glyceroyl phosphate <=> D-Glyceraldehyde 3-phosphate. Reaction R01061 or R01063. No gene is listed for this step.
6) D-Glyceraldehyde 3-phosphate <=> Glycerone phosphate. Reaction R01015 (AR0_08435), as in step 5 of reaction sequence 1.
7) Glycerone phosphate + D-Glyceraldehyde 3-phosphate <=> D-Fructose 1,6-bisphosphate. Reaction R01068 (AR0_13420), as in step 4 of reaction sequence 1.
8) D-Fructose 1,6-bisphosphate => D-Fructose 6-phosphate. D-Fructose 1,6-bisphosphate + H2O <=> D-Fructose 6-phosphate + Orthophosphate (R00762, EC 3.1.3.11). Catalysed by fructose-1,6-bisphosphatase II: glpX (AR0_05595).

Reaction sequence 3
1) Pyruvate + Thiamin diphosphate => 2-(alpha-Hydroxyethyl)thiamine diphosphate. Pyruvate + Thiamin diphosphate <=> 2-(alpha-Hydroxyethyl)thiamine diphosphate + CO2 (R00014, EC 1.2.4.1). Catalysed by pyruvate dehydrogenase E1 component: AR0_10705.
2) 2-(alpha-Hydroxyethyl)thiamine diphosphate + Enzyme N6-(lipoyl)lysine <=> [Dihydrolipoyllysine-residue acetyltransferase] S-acetyldihydrolipoyllysine + Thiamin diphosphate (R03270, EC 1.2.4.1). Catalysed by pyruvate dehydrogenase E1 component: AR0_10705.
3) [Dihydrolipoyllysine-residue acetyltransferase] S-acetyldihydrolipoyllysine <=> Acetyl-CoA + Enzyme N6-(dihydrolipoyl)lysine. Acetyl-CoA + Enzyme N6-(dihydrolipoyl)lysine <=> CoA + [Dihydrolipoyllysine-residue acetyltransferase] S-acetyldihydrolipoyllysine (R02569, EC 2.3.1.12). Catalysed by pyruvate dehydrogenase E2 component (dihydrolipoyllysine-residue acetyltransferase): AR0_10490.
  Alternative to steps 1-3: Pyruvate => Acetyl-CoA. Pyruvate + CoA + NAD+ <=> Acetyl-CoA + CO2 + NADH + H+ (R00209, EC 1.2.1.104). Catalysed by pyruvate dehydrogenase E1 component: AR0_10705; dihydrolipoyl dehydrogenase: AR0_02365; pyruvate dehydrogenase E2 component (dihydrolipoyllysine-residue acetyltransferase): AR0_10490.
4) Enzyme N6-(dihydrolipoyl)lysine <=> Enzyme N6-(lipoyl)lysine. Enzyme N6-(dihydrolipoyl)lysine + NAD+ <=> Enzyme N6-(lipoyl)lysine + NADH + H+ (R07618, EC 1.8.1.4). Catalysed by dihydrolipoyl dehydrogenase: AR0_02365.

Further reactions
  beta-D-Glucose => beta-D-Glucose 6-phosphate. ATP + beta-D-Glucose <=> ADP + beta-D-Glucose 6-phosphate (R01600, EC 2.7.1.2). Catalysed by glucokinase: AR0_10385, AR0_12845.
  beta-D-Glucose => beta-D-Glucose 6-phosphate. Polyphosphate + beta-D-Glucose <=> Polyphosphate + beta-D-Glucose 6-phosphate (R02187, EC 2.7.1.63). Catalysed by polyphosphate glucokinase: AR0_08990.
  alpha-D-Glucose 6-phosphate <=> beta-D-Glucose 6-phosphate (R02739, EC 5.1.3.15, 5.3.1.9). Catalysed by glucose-6-phosphate 1-epimerase: AR0_11145; glucose-6-phosphate isomerase: AR0_04820.
  alpha-D-Glucose 6-phosphate <=> beta-D-Fructose 6-phosphate (R02740, EC 5.3.1.9). Catalysed by glucose-6-phosphate isomerase: AR0_04820.
  D-Fructose 6-phosphate <=> D-Fructose 1,6-bisphosphate. Diphosphate + D-Fructose 6-phosphate <=> Orthophosphate + D-Fructose 1,6-bisphosphate (R00764, EC 2.7.1.90). Catalysed by ATP-dependent phosphofructokinase / diphosphate-dependent phosphofructokinase: AR0_06750.
  Pyruvate <=> Phosphoenolpyruvate. ATP + Pyruvate + H2O <=> AMP + Phosphoenolpyruvate + Orthophosphate (R00199, EC 2.7.9.2). Catalysed by pyruvate, water dikinase: AR0_03375, AR0_03380.
  Acetaldehyde <=> Acetate. Acetaldehyde + NAD+ + H2O <=> Acetate + NADH + H+ (R00710, EC 1.2.1.3). Catalysed by aldehyde dehydrogenase (NAD+): AR0_03350, AR0_12945.
  Acetaldehyde <=> Acetate. Acetaldehyde + NADP+ + H2O <=> Acetate + NADPH + H+ (R00711, EC 1.2.1.-). Catalysed by aldehyde dehydrogenase: AR0_13540.
  (S)-Lactate <=> Pyruvate. (S)-Lactate + NAD+ <=> Pyruvate + NADH + H+ (R00703, EC 1.1.1.27). Catalysed by L-lactate dehydrogenase: ldh (AR0_14140).
  Ethanol <=> Acetaldehyde. Ethanol + NADP+ <=> Acetaldehyde + NADPH + H+ (R00746, EC 1.1.1.2). Catalysed by alcohol dehydrogenase (NADP+): AR0_02015.
  Ethanol <=> Acetaldehyde. Ethanol + NAD+ <=> Acetaldehyde + NADH + H+ (R00754, EC 1.1.1.1). Catalysed by alcohol dehydrogenase, propanol-preferring: AR0_13585.
  D-Glucose 1-phosphate <=> alpha-D-Glucose 6-phosphate (R00959, EC 5.4.2.2). Catalysed by phosphoglucomutase: AR0_12200.

The pathway described above: Glycolysis / Gluconeogenesis - Corynebacterium glutamicum ATCC 21831
KEGG pathway cgj00010
Class: Metabolism > Carbohydrate metabolism

Modules complete in this genome
  Glycolysis, core module involving three-carbon compounds (M00002)
  Gluconeogenesis, oxaloacetate => fructose-6P (M00003)
  Glycolysis (Embden-Meyerhof pathway), glucose => pyruvate (M00001)
  Pyruvate oxidation, pyruvate => acetyl-CoA (M00307)
